Transport, Inner Membrane in an organism or community that the file does not name (part 1 of 3)
Subsystem of SRR9222445.asm1 (Gibbons-Lab/2021_microbiome_course_data), a genome-scale metabolic model of an organism or community that the file does not name. It holds 362 reactions and 187 genes.
The model file names no subsystems; reactions are grouped by the subsystem or pathway that their identifiers have in BiGG, VMH, KEGG or MetaCyc, so a group may be only a fragment of its pathway.

reaction | equation | compartment | EC | gene rule | PMID
12DGR140tipp: 1,2 diacylglycerol transport via flipping (periplasm to cytoplasm, n-C14:0) | 1,2-Diacyl-sn-glycerol (ditetradecanoyl, n-C14:0) [periplasm] -> 1,2-Diacyl-sn-glycerol (ditetradecanoyl, n-C14:0) [cytosol] | several | - | - | -
12DGR160tipp: 1,2 diacylglycerol transport via flipping (periplasm to cytoplasm, n-C16:0) | 1,2-Diacyl-sn-glycerol (dihexadecanoyl, n-C16:0) [periplasm] -> 1,2-Diacyl-sn-glycerol (dihexadecanoyl, n-C16:0) [cytosol] | several | - | - | -
12DGR180tipp: 1,2 diacylglycerol transport via flipping (periplasm to cytoplasm, n-C18:0) | 1,2-Diacyl-sn-glycerol (dioctadecanoyl, n-C18:0) [periplasm] -> 1,2-Diacyl-sn-glycerol (dioctadecanoyl, n-C18:0) [cytosol] | several | - | - | -
12DGR181tipp: 1,2 diacylglycerol transport via flipping (periplasm to cytoplasm, n-C18:1) | 1,2-Diacyl-sn-glycerol (dioctadec-11-enoyl, n-C18:1) [periplasm] -> 1,2-Diacyl-sn-glycerol (dioctadec-11-enoyl, n-C18:1) [cytosol] | several | - | - | -
12PPDRtpp: (R)-Propane-1,2-diol facilitated transport (periplasm) | (R)-Propane-1,2-diol [periplasm] <-> (R)-Propane-1,2-diol [cytosol] | several | - | k141_1147_40 | -
12PPDStpp: (S)-Propane-1,2-diol facilitated transport (periplasm) | (S)-Propane-1,2-diol [periplasm] <-> (S)-Propane-1,2-diol [cytosol] | several | - | k141_1147_40 | -
25DKGLCNt2rpp: 2 5 diketo D gluconate transport via proton symport  reversible  periplasm | 2,5-diketo-D-gluconate [periplasm] + H+ [periplasm] -> 2,5-diketo-D-gluconate [cytosol] + H+ [cytosol] | several | - | - | -
2AGPA120tipp: 2-Acyl-sn-glycero-3-phosphatidate (n-C12:0) transporter via facilitated diffusion (periplasm) | 2-dodecanoyl-sn-glycerol 3-phosphate [periplasm] -> 2-dodecanoyl-sn-glycerol 3-phosphate [cytosol] | several | - | k141_960_85 | -
2AGPA141tipp: 2-Acyl-sn-glycero-3-phosphatidate (n-C14:1) transporter via facilitated diffusion (periplasm) | 2-tetradec-7-enoyl-sn-glycerol 3-phosphate [periplasm] -> 2-tetradec-7-enoyl-sn-glycerol 3-phosphate [cytosol] | several | - | k141_960_85 | -
2AGPA161tipp: 2-Acyl-sn-glycero-3-phosphatidate (n-C16:1) transporter via facilitated diffusion (periplasm) | 2-hexadec-9-enoyl-sn-glycerol 3-phosphate [periplasm] -> 2-hexadec-9-enoyl-sn-glycerol 3-phosphate [cytosol] | several | - | k141_960_85 | -
2AGPE120tipp: 2-Acyl-sn-glycero-3-phosphoethanolamine (n-C12:0) transporter via facilitated diffusion (periplasm) | 2-Acyl-sn-glycero-3-phosphoethanolamine (n-C12:0) [periplasm] -> 2-Acyl-sn-glycero-3-phosphoethanolamine (n-C12:0) [cytosol] | several | - | k141_960_85 | -
2AGPE140tipp: 2-Acyl-sn-glycero-3-phosphoethanolamine (n-C14:0) transporter via facilitated diffusion (periplasm) | 2-Acyl-sn-glycero-3-phosphoethanolamine (n-C14:0) [periplasm] -> 2-Acyl-sn-glycero-3-phosphoethanolamine (n-C14:0) [cytosol] | several | - | k141_960_85 | -
2AGPE141tipp: 2-Acyl-sn-glycero-3-phosphoethanolamine (n-C14:1) transporter via facilitated diffusion (periplasm) | 2-Acyl-sn-glycero-3-phosphoethanolamine (n-C14:1) [periplasm] -> 2-Acyl-sn-glycero-3-phosphoethanolamine (n-C14:1) [cytosol] | several | - | k141_960_85 | -
2AGPE160tipp: 2-Acyl-sn-glycero-3-phosphoethanolamine (n-C16:0) transporter via facilitated diffusion (periplasm) | 2-Acyl-sn-glycero-3-phosphoethanolamine (n-C16:0) [periplasm] -> 2-Acyl-sn-glycero-3-phosphoethanolamine (n-C16:0) [cytosol] | several | - | k141_960_85 | -
2AGPE161tipp: 2-Acyl-sn-glycero-3-phosphoethanolamine (n-C16:1) transporter via facilitated diffusion (periplasm) | 2-Acyl-sn-glycero-3-phosphoethanolamine (n-C16:1) [periplasm] -> 2-Acyl-sn-glycero-3-phosphoethanolamine (n-C16:1) [cytosol] | several | - | k141_960_85 | -
2AGPE180tipp: 2-Acyl-sn-glycero-3-phosphoethanolamine (n-C18:0) transporter via facilitated diffusion (periplasm) | 2-Acyl-sn-glycero-3-phosphoethanolamine (n-C18:0) [periplasm] -> 2-Acyl-sn-glycero-3-phosphoethanolamine (n-C18:0) [cytosol] | several | - | k141_960_85 | -
2AGPE181tipp: 2-Acyl-sn-glycero-3-phosphoethanolamine (n-C18:1) transporter via facilitated diffusion (periplasm) | 2-Acyl-sn-glycero-3-phosphoethanolamine (n-C18:1) [periplasm] -> 2-Acyl-sn-glycero-3-phosphoethanolamine (n-C18:1) [cytosol] | several | - | k141_960_85 | -
2AGPG120tipp: 2-Acyl-sn-glycero-3-phosphoglycerol (n-C12:0) transporter via facilitated diffusion (periplasm) | 2-Acyl-sn-glycero-3-phosphoglycerol (n-C12:0) [periplasm] -> 2-Acyl-sn-glycero-3-phosphoglycerol (n-C12:0) [cytosol] | several | - | k141_960_85 | -
2AGPG140tipp: 2-Acyl-sn-glycero-3-phosphoglycerol (n-C14:0) transporter via facilitated diffusion (periplasm) | 2-Acyl-sn-glycero-3-phosphoglycerol (n-C14:0) [periplasm] -> 2-Acyl-sn-glycero-3-phosphoglycerol (n-C14:0) [cytosol] | several | - | k141_960_85 | -
2AGPG141tipp: 2-Acyl-sn-glycero-3-phosphoglycerol (n-C14:1) transporter via facilitated diffusion (periplasm) | 2-Acyl-sn-glycero-3-phosphoglycerol (n-C14:1) [periplasm] -> 2-Acyl-sn-glycero-3-phosphoglycerol (n-C14:1) [cytosol] | several | - | k141_960_85 | -
2AGPG160tipp: 2-Acyl-sn-glycero-3-phosphoglycerol (n-C16:0) transporter via facilitated diffusion (periplasm) | 2-Acyl-sn-glycero-3-phosphoglycerol (n-C16:0) [periplasm] -> 2-Acyl-sn-glycero-3-phosphoglycerol (n-C16:0) [cytosol] | several | - | k141_960_85 | -
2AGPG161tipp: 2-Acyl-sn-glycero-3-phosphoglycerol (n-C16:1) transporter via facilitated diffusion (periplasm) | 2-Acyl-sn-glycero-3-phosphoglycerol (n-C16:1) [periplasm] -> 2-Acyl-sn-glycero-3-phosphoglycerol (n-C16:1) [cytosol] | several | - | k141_960_85 | -
2AGPG180tipp: 2-Acyl-sn-glycero-3-phosphoglycerol (n-C18:0) transporter via facilitated diffusion (periplasm) | 2-Acyl-sn-glycero-3-phosphoglycerol (n-C18:0) [periplasm] -> 2-Acyl-sn-glycero-3-phosphoglycerol (n-C18:0) [cytosol] | several | - | k141_960_85 | -
2AGPG181tipp: 2-Acyl-sn-glycero-3-phosphoglycerol (n-C18:1) transporter via facilitated diffusion (periplasm) | 2-Acyl-sn-glycero-3-phosphoglycerol (n-C18:1) [periplasm] -> 2-Acyl-sn-glycero-3-phosphoglycerol (n-C18:1) [cytosol] | several | - | k141_960_85 | -
2DHGLCNkt_tpp: 2 ketogluconate transporter | 2-Dehydro-D-gluconate [periplasm] + H+ [periplasm] -> 2-Dehydro-D-gluconate [cytosol] + H+ [cytosol] | several | - | - | -
2PGt6pp: D Glycerate 2 phosphate phosphate antiporter periplasm | D-Glycerate 2-phosphate [periplasm] + Phosphate [cytosol] -> D-Glycerate 2-phosphate [cytosol] + Phosphate [periplasm] | several | - | k141_1084_34 | -
3MBt2pp: H+/Isovalerate symport (periplasm) | 3-Methylbutanoic acid [periplasm] + H+ [periplasm] -> 3-Methylbutanoic acid [cytosol] + H+ [cytosol] | several | - | k141_830_6 | -
3MBt4pp: Na+/Isovalerate symport (periplasm) | 3-Methylbutanoic acid [periplasm] + Sodium [periplasm] -> 3-Methylbutanoic acid [cytosol] + Sodium [cytosol] | several | - | k141_830_6 | -
3PGt6pp: 3 Phospho D glycerate phosphate antiporter periplasm | 3-Phospho-D-glycerate [periplasm] + Phosphate [cytosol] -> 3-Phospho-D-glycerate [cytosol] + Phosphate [periplasm] | several | - | k141_1084_34 | -
4ABZGLUtr: P-aminobenzoyl glutamate:H+ symporter | 4-aminobenzoyl-glutamate [periplasm] + H+ [periplasm] -> 4-aminobenzoyl-glutamate [cytosol] + H+ [cytosol] | several | - | k141_960_10 | -
4HOXPACt2pp: 4 hydroxyphenylacetate transport in via proton symport periplasm | 4-Hydroxyphenylacetate [periplasm] + H+ [periplasm] -> 4-Hydroxyphenylacetate [cytosol] + H+ [cytosol] | several | - | - | -
4HOXPACt2pp_1: 4 hydroxyphenylacetate transport in via proton symport periplasm | 4 Hydroxyphenylacetic acid C8H8O3 [periplasm] + H+ [periplasm] -> 4 Hydroxyphenylacetic acid C8H8O3 [cytosol] + H+ [cytosol] | several | - | - | -
4HPTNtpp: 4 Hydroxypentanoate transport via Na symport | 4 Hydroxypentanoate [periplasm] + Sodium [periplasm] -> 4 Hydroxypentanoate [cytosol] + Sodium [cytosol] | several | - | k141_830_6 | -
4HTHRtrpp: 4-hydroxy-L-threonine transport | 4-Hydroxy-L-threonine [periplasm] + H+ [periplasm] -> 4-Hydroxy-L-threonine [cytosol] + H+ [cytosol] | several | - | k141_622_78 | -
4OXPTNtpp: 4 Oxopentanoate transport via Na symport | 4 Oxopentanoate [periplasm] + Sodium [periplasm] -> 4 Oxopentanoate [cytosol] + Sodium [cytosol] | several | - | k141_830_6 | -
5DGLCNt2rpp: 5-Dehydro-D-gluconate transport via proton symport, reversible (periplasm) | 5-Dehydro-D-gluconate [periplasm] + H+ [periplasm] -> 5-Dehydro-D-gluconate [cytosol] + H+ [cytosol] | several | - | k141_1014_96 | -
ACALDtpp: Acetaldehyde reversible transport (periplasm) | Acetaldehyde [periplasm] <-> Acetaldehyde [cytosol] | several | - | none (spontaneous) | -
ACNAMt2pp: N-acetylneuraminate proton symport (periplasm) | N-Acetylneuraminate [periplasm] + H+ [periplasm] -> N-Acetylneuraminate [cytosol] + H+ [cytosol] | several | - | - | -
ACONCt4pp: Citrate transport via sodium symport  periplasm | Cis-Aconitate [periplasm] + Sodium [periplasm] -> Cis-Aconitate [cytosol] + Sodium [cytosol] | several | - | k141_830_118 | -
ACONCtupp: Cisaconitate transport periplasm | Cis-Aconitate [periplasm] -> Cis-Aconitate [cytosol] | several | - | k141_830_118 | -
ACSERtpp: O-Acetyl-L-serine export via facilitated transport | O-Acetyl-L-serine [cytosol] -> O-Acetyl-L-serine [periplasm] | several | - | k141_1139_21 or k141_776_102 | -
ACt2rpp: Acetate reversible transport via proton symport (periplasm) | Acetate [periplasm] + H+ [periplasm] -> Acetate [cytosol] + H+ [cytosol] | several | - | k141_830_6 | -
ACt4pp: Na+/Acetate symport (periplasm) | Acetate [periplasm] + Sodium [periplasm] -> Acetate [cytosol] + Sodium [cytosol] | several | - | k141_830_6 | -
ADEt2rpp: Adenine transport via proton symport (reversible) (periplasm) | Adenine [periplasm] + H+ [periplasm] -> Adenine [cytosol] + H+ [cytosol] | several | - | k141_830_138 or k141_830_184 | -
ADNt2pp: Adenosine transport in via proton symport (periplasm) | Adenosine [periplasm] + H+ [periplasm] -> Adenosine [cytosol] + H+ [cytosol] | several | - | k141_224_96 or k141_776_393 | -
AEPabcpp: AEP transport via ABC system periplasm | 2-Aminoethylphosphonate [periplasm] + ATP [cytosol] + H2O [cytosol] -> 2-Aminoethylphosphonate [cytosol] + ADP [cytosol] + H+ [cytosol] + Phosphate [cytosol] | several | - | k141_10_10 or k141_776_360 or (k141_1147_186 and k141_1147_187 and k141_1147_188) | -
AI2abcpp: Autoinducer-2 ABC transporter | ATP [cytosol] + H2O [cytosol] + (2R,4S)-2-methyl-2,3,3,4-tetrahydroxytetrahydrofuran [periplasm] -> ADP [cytosol] + H+ [cytosol] + (2R,4S)-2-methyl-2,3,3,4-tetrahydroxytetrahydrofuran [cytosol] + Phosphate [cytosol] | several | - | k141_776_40 | -
AIRStpp: Aminoimidazole riboside facilitated transport periplasm | Aminoimidazole-riboside [periplasm] <-> Aminoimidazole-riboside [cytosol] | several | - | - | -
AKGt2rpp: 2-oxoglutarate reversible transport via symport (periplasm) | 2-Oxoglutarate [periplasm] + H+ [periplasm] -> 2-Oxoglutarate [cytosol] + H+ [cytosol] | several | - | k141_1147_18 | -
ALAALAabcpp: D-alanyl-D-alanine (DalaDala) transport via ABC system (periplasm) | D-Alanyl-D-alanine [periplasm] + ATP [cytosol] + H2O [cytosol] -> ADP [cytosol] + D-Alanyl-D-alanine [cytosol] + H+ [cytosol] + Phosphate [cytosol] | several | - | (k141_776_205 and k141_776_295 and k141_776_299 and k141_776_305) or (k141_776_295 and k141_776_299 and k141_776_305 and k141_830_204) or (k141_776_205 and k141_776_295 and k141_776_299 and k141_776_305 and k141_830_204) or (k141_830_203 and k141_830_204 and k141_830_205 and k141_830_206 and k141_830_207) | -
ALAabcpp: L-alanine transport via ABC system (periplasm) | L-Alanine [periplasm] + ATP [cytosol] + H2O [cytosol] -> ADP [cytosol] + L-Alanine [cytosol] + H+ [cytosol] + Phosphate [cytosol] | several | - | k141_1084_91 or (k141_1084_91 and k141_1098_102) or (k141_1084_91 and k141_960_16) | -
ALAt2pp: L-alanine transport in via proton symport (periplasm) | L-Alanine [periplasm] + H+ [periplasm] -> L-Alanine [cytosol] + H+ [cytosol] | several | - | k141_776_436 or k141_776_508 or k141_805_5 | -
ALAt4pp: L-alanine transport in via sodium symport (periplasm) | L-Alanine [periplasm] + Sodium [periplasm] -> L-Alanine [cytosol] + Sodium [cytosol] | several | - | k141_776_423 | -
ALLabcpp: D-allose transport via ABC system (periplasm) | D-Allose [periplasm] + ATP [cytosol] + H2O [cytosol] -> ADP [cytosol] + D-Allose [cytosol] + H+ [cytosol] + Phosphate [cytosol] | several | - | k141_904_21 and k141_904_22 and k141_904_23 | -
APCtpp: Ampicilin transport  periplasm | Ampicillin [periplasm] -> Ampicillin [cytosol] | several | - | - | -
ASO3t8pp: Arsenite efflux via ATP hydrolysis (periplasm) | Arsenite [cytosol] + ATP [cytosol] + H2O [cytosol] -> ADP [cytosol] + Arsenite [periplasm] + H+ [cytosol] + Phosphate [cytosol] | several | 3.6.3.16 | k141_805_178 | -
ASO4rt2rpp: Arsenate reversible transport via symport (periplasm) | Arsenate [periplasm] + H+ [periplasm] -> Arsenate [cytosol] + H+ [cytosol] | several | - | k141_830_34 | -
ASPabcpp: L-aspartate transport via ABC system (periplasm) | L-Aspartate [periplasm] + ATP [cytosol] + H2O [cytosol] -> ADP [cytosol] + L-Aspartate [cytosol] + H+ [cytosol] + Phosphate [cytosol] | several | 3.6.3.21 | (k141_1166_41 and k141_1166_43 and k141_830_154) or (k141_1166_41 and k141_1166_42 and k141_1166_43 and k141_1166_44) | -
ASPtpp: L-aspartate uptake via facillitated diffusion | L-Aspartate [periplasm] <-> L-Aspartate [cytosol] | several | - | k141_1098_63 | -
SUCASPtpp: Succinate:aspartate antiporter (periplasm) | L-Aspartate [periplasm] + Succinate [cytosol] <-> L-Aspartate [cytosol] + Succinate [periplasm] | several | - | k141_1014_146 or k141_622_60 or k141_960_103 | -
SUCCt1pp: Succinate transport via diffusion in (periplasm) | Succinate [periplasm] <-> Succinate [cytosol] | several | - | k141_1098_63 | -
CITt7pp: Citrate transport via succinate antiport (periplasm) | Citrate [periplasm] + Succinate [cytosol] -> Citrate [cytosol] + Succinate [periplasm] | several | - | k141_805_46 | -
SUCCt2_2pp: Succinate transport via proton symport (2 H) (periplasm) | 2 H+ [periplasm] + Succinate [periplasm] -> 2 H+ [cytosol] + Succinate [cytosol] | several | - | k141_1084_143 | -
SUCFUMtpp: Succinate:fumarate antiporter (periplasm) | Fumarate [periplasm] + Succinate [cytosol] <-> Fumarate [cytosol] + Succinate [periplasm] | several | - | k141_1014_146 or k141_622_60 or k141_960_103 | -
FUMt1pp: Fumarate transport via diffusion in (periplasm) | Fumarate [periplasm] <-> Fumarate [cytosol] | several | - | k141_1098_63 | -
SUCCt2_3pp: Succintate transport via proton symport (3 H) (periplasm) | 3 H+ [periplasm] + Succinate [periplasm] -> 3 H+ [cytosol] + Succinate [cytosol] | several | - | k141_1014_146 or k141_960_103 | -
SUCMALtpp: Succinate:malate antiporter (periplasm) | L-Malate [periplasm] + Succinate [cytosol] <-> L-Malate [cytosol] + Succinate [periplasm] | several | - | k141_1014_146 or k141_622_60 or k141_960_103 | -
SUCTARTtpp: Succinate:D-tartrate antiporter (periplasm) | Succinate [cytosol] + D-tartrate [periplasm] <-> Succinate [periplasm] + D-tartrate [cytosol] | several | - | k141_960_103 | -
TARTRt7pp: Tartrate/succinate antiporter (periplasm) | Succinate [cytosol] + L-tartrate [periplasm] <-> Succinate [periplasm] + L-tartrate [cytosol] | several | - | k141_805_46 | -
TARTRDtpp: D Tartrate facilitated transport periplasm | D-tartrate [periplasm] <-> D-tartrate [cytosol] | several | - | k141_1020_46 | -
ASPt2_3pp: L-asparate transport via proton symport (3 H) (periplasm) | L-Aspartate [periplasm] + 3 H+ [periplasm] -> L-Aspartate [cytosol] + 3 H+ [cytosol] | several | - | k141_1014_146 or k141_960_103 | -
ASPt2pp: L-aspartate transport in via proton symport (periplasm) | L-Aspartate [periplasm] + H+ [periplasm] -> L-Aspartate [cytosol] + H+ [cytosol] | several | - | k141_1084_143 | -
BALAt2pp: Beta-alanine transport in via proton symport (periplasm) | Beta-Alanine [periplasm] + H+ [periplasm] -> Beta-Alanine [cytosol] + H+ [cytosol] | several | - | k141_776_436 or k141_805_5 | -
BCT1_syn: Bicarbonate transport via ABC system (periplasm) | ATP [cytosol] + H2O [cytosol] + Bicarbonate [periplasm] -> ADP [cytosol] + H+ [cytosol] + Bicarbonate [cytosol] + Phosphate [cytosol] | several | - | k141_1084_152 and k141_776_68 | -
BHBtpp: Transport of (r)-3-hydroxybutanoate [extraorganism-cytosol](passive) | (R)-3-Hydroxybutanoate [periplasm] + H+ [periplasm] -> (R)-3-Hydroxybutanoate [cytosol] + H+ [cytosol] | several | - | k141_1014_133 | -
BUTSO3abcpp: Butanesulfonate transport via ABC system (periplasm) | ATP [cytosol] + Butanesulfonate [periplasm] + H2O [cytosol] -> ADP [cytosol] + Butanesulfonate [cytosol] + H+ [cytosol] + Phosphate [cytosol] | several | - | k141_1084_147 or k141_10_10 or k141_1139_16 or k141_776_68 | -
BUTt2rpp: Butyrate transport via proton symport, reversible (periplasm) | Butyrate (n-C4:0) [periplasm] + H+ [periplasm] -> Butyrate (n-C4:0) [cytosol] + H+ [cytosol] | several | - | k141_830_6 | -
BUTt4pp: Butyrate transport via sodium symport (periplasm) | Butyrate (n-C4:0) [periplasm] + Sodium [periplasm] -> Butyrate (n-C4:0) [cytosol] + Sodium [cytosol] | several | - | k141_830_6 | -
BZt1pp: Benzoate transport in via proton symport (periplasm) | Benzoate [periplasm] + H+ [periplasm] -> Benzoate [cytosol] + H+ [cytosol] | several | - | k141_776_123 | -
CGLYabcpp: L-Cysteinylglycine (Cys-Gly) transport via ABC system (periplasm) | ATP [cytosol] + Cys Gly [periplasm] + H2O [cytosol] -> ADP [cytosol] + Cys Gly [cytosol] + H+ [cytosol] + Phosphate [cytosol] | several | - | k141_830_203 and k141_830_204 and k141_830_205 and k141_830_206 and k141_830_207 | -
CINNMtpp: Cinnamic acid transport  diffusion  periplasm | Trans-Cinnamate [cytosol] <-> Trans-Cinnamate [periplasm] | several | - | - | -
CITt4pp_1: Citrate transport via sodium symport  periplasm | Citrate [periplasm] + Sodium [periplasm] -> Citrate [cytosol] + Sodium [cytosol] | several | - | k141_830_118 | -
CITt_kt: Citrate proton symport periplasm | Citrate [periplasm] + H+ [periplasm] -> Citrate [cytosol] + H+ [cytosol] | several | - | k141_1147_18 or k141_359_159 | -
CITtupp: Citrate transport periplasm | Citrate [periplasm] -> Citrate [cytosol] | several | - | k141_830_118 | -
CMt2ppi: Chloramphenicol transport via diffusion  periplasm to cytosol | Chloramphenicol [periplasm] -> Chloramphenicol [cytosol] | several | - | - | -
CO2tpp: CO2 transporter via diffusion (periplasm) | CO2 [periplasm] <-> CO2 [cytosol] | several | - | none (spontaneous) | -
CREATtpp: Creatine transport via proton symport  reversible  periplasm | Creatine cytosol [periplasm] + H+ [periplasm] -> Creatine cytosol [cytosol] + H+ [cytosol] | several | - | k141_1147_18 | -
CRNabcpp: L-carnitine transport via ABC system (periplasm) | ATP [cytosol] + L-Carnitine [periplasm] + H2O [cytosol] -> ADP [cytosol] + L-Carnitine [cytosol] + H+ [cytosol] + Phosphate [cytosol] | several | - | (k141_1166_17 and k141_1166_18) or (k141_1166_16 and k141_1166_17 and k141_1166_18) | -
CRNt2rpp: L-carnitine outward transport (H+ antiport) | L-Carnitine [periplasm] + H+ [periplasm] -> L-Carnitine [cytosol] + H+ [cytosol] | several | - | k141_1147_18 or k141_776_405 | -
CRNt7pp: Carnitine/butyrobetaine antiporter (periplasm) | L-Carnitine [periplasm] + Gamma-butyrobetaine [cytosol] -> L-Carnitine [cytosol] + Gamma-butyrobetaine [periplasm] | several | - | k141_1014_122 | -
CRO4abcpp: Chromate transport via ABC system (periplasm) | ATP [cytosol] + Chromate [periplasm] + H2O [cytosol] -> ADP [cytosol] + Chromate [cytosol] + H+ [cytosol] + Phosphate [cytosol] | several | - | k141_1147_47 and k141_224_105 and k141_224_106 and k141_224_107 | -
CRTNtpp: Cretinine transport via proton symport  reversible  periplasm | Creatinine [periplasm] + H+ [periplasm] -> Creatinine [cytosol] + H+ [cytosol] | several | - | - | -
CSNt2pp: Cytosine transport in via proton symport (periplasm) | Cytosine [periplasm] + H+ [periplasm] -> Cytosine [cytosol] + H+ [cytosol] | several | - | k141_776_281 | -
CTBTabcpp: Crotonobetaine transport via ABC system (periplasm) | ATP [cytosol] + Crotonobetaine [periplasm] + H2O [cytosol] -> ADP [cytosol] + Crotonobetaine [cytosol] + H+ [cytosol] + Phosphate [cytosol] | several | - | k141_1166_16 and k141_1166_17 and k141_1166_18 | -
CTBTt2rpp: Cronobetaine outward transport (H+ antiport) | Crotonobetaine [periplasm] + H+ [periplasm] <-> Crotonobetaine [cytosol] + H+ [cytosol] | several | - | k141_1147_18 or k141_776_405 | -
CUabcpp: Copper transport via ABC system (periplasm) | ATP [cytosol] + Copper [periplasm] + H2O [cytosol] -> ADP [cytosol] + Copper [cytosol] + H+ [cytosol] + Phosphate [cytosol] | several | 3.6.3.4 | k141_805_76 or (k141_1098_118 and k141_1098_39) | -
CYANt2pp: Cyanate transport via proton symport  periplasm | Hydrogen cyanide [periplasm] + H+ [periplasm] -> Hydrogen cyanide [cytosol] + H+ [cytosol] | several | - | - | -
CYNTt2pp: Cyanate transport via proton symport (periplasm) | Cyanate [periplasm] + H+ [periplasm] -> Cyanate [cytosol] + H+ [cytosol] | several | - | k141_1084_62 | -
CYTDt2pp: Cytidine transport in via proton symport (periplasm) | Cytidine [periplasm] + H+ [periplasm] -> Cytidine [cytosol] + H+ [cytosol] | several | - | k141_224_96 or k141_776_393 | -
Cotpp: Co transport via diffusion (periplasm to cytosol) | Carbon monoxide [periplasm] <-> Carbon monoxide [cytosol] | several | - | none (spontaneous) | -
DADNt2pp: Deoxyadenosine transport in via proton symport (periplasm) | Deoxyadenosine [periplasm] + H+ [periplasm] -> Deoxyadenosine [cytosol] + H+ [cytosol] | several | - | k141_224_96 or k141_776_393 | -
DALAabcpp: D-alanine transport via ABC peptide transporter | D-Alanine [periplasm] + ATP [cytosol] + H2O [cytosol] -> ADP [cytosol] + D-Alanine [cytosol] + H+ [cytosol] + Phosphate [cytosol] | several | - | k141_1098_102 | -
DALAt2pp: D-alanine transport in via proton symport (periplasm) | D-Alanine [periplasm] + H+ [periplasm] -> D-Alanine [cytosol] + H+ [cytosol] | several | - | k141_776_436 or k141_805_5 | -
DAPabcpp: M-diaminopimelic acid ABC transport (periplasm) | Meso-2,6-Diaminoheptanedioate [periplasm] + ATP [cytosol] + H2O [cytosol] -> Meso-2,6-Diaminoheptanedioate [cytosol] + ADP [cytosol] + H+ [cytosol] + Phosphate [cytosol] | several | - | - | -
DCYTt2pp: Deoxycytidine transport in via proton symport (periplasm) | Deoxycytidine [periplasm] + H+ [periplasm] -> Deoxycytidine [cytosol] + H+ [cytosol] | several | - | k141_224_96 or k141_776_393 | -
DGSNt2pp: Deoxyguanosine transport in via proton symport (periplasm) | Deoxyguanosine [periplasm] + H+ [periplasm] -> Deoxyguanosine [cytosol] + H+ [cytosol] | several | - | k141_776_393 | -
DINSt2pp: Deoxyinosine transport in via proton symport (periplasm) | Deoxyinosine [periplasm] + H+ [periplasm] -> Deoxyinosine [cytosol] + H+ [cytosol] | several | - | k141_776_393 | -
DRIBtpp: Deoxy D ribose transport via proton symport periplasm | Deoxyribose [periplasm] + H+ [periplasm] -> Deoxyribose [cytosol] + H+ [cytosol] | several | - | - | -
DSERt2pp: D-serine transport in via proton symport (periplasm) | H+ [periplasm] + D-Serine [periplasm] -> H+ [cytosol] + D-Serine [cytosol] | several | - | k141_776_436 or k141_805_5 | -
DURIt2pp: Deoxyuridine transport in via proton symport (periplasm) | Deoxyuridine [periplasm] + H+ [periplasm] -> Deoxyuridine [cytosol] + H+ [cytosol] | several | - | k141_224_96 or k141_776_393 | -
DXYLUDtpp: 1-deoxy-d-xyluose transport | 1-deoxy-D-xylulose [periplasm] + H+ [periplasm] -> 1-deoxy-D-xylulose [cytosol] + H+ [cytosol] | several | - | - | -
D_LACt2pp: D-lactate transport via proton symport (periplasm) | H+ [periplasm] + D-Lactate [periplasm] -> H+ [cytosol] + D-Lactate [cytosol] | several | - | k141_1062_14 | -
ETHSO3abcpp: Ethanesulfonate transport via ABC system (periplasm) | ATP [cytosol] + Ethanesulfonate [periplasm] + H2O [cytosol] -> ADP [cytosol] + Ethanesulfonate [cytosol] + H+ [cytosol] + Phosphate [cytosol] | several | - | k141_10_10 or k141_1139_16 or k141_776_68 | -
ETOHtrpp: Ethanol reversible transport via diffusion (periplasm) | Ethanol [periplasm] <-> Ethanol [cytosol] | several | - | none (spontaneous) | -
F6Pt6_2pp: Fructose-6-phosphate transport via phosphate antiport (periplasm) | D-Fructose 6-phosphate [periplasm] + 2 Phosphate [cytosol] -> D-Fructose 6-phosphate [cytosol] + 2 Phosphate [periplasm] | several | - | k141_1084_34 | -
FACOAL50t2pp: Fatty-acid--CoA ligase (pentanoate / valerate transport via vectoral Co-A coupling) | ATP [cytosol] + CoA [cytosol] + H+ [periplasm] + Pentanoate [periplasm] -> AMP [cytosol] + H+ [cytosol] + Diphosphate [cytosol] + Pentanoyl-CoA [cytosol] | several | - | k141_1098_24 | -
FALDtpp: Formaldehyde transport via diffusion (periplasm) | Formaldehyde [periplasm] <-> Formaldehyde [cytosol] | several | - | none (spontaneous) | -
FE3Gabcpp: Iron (III) transport via ABC system (GTP) (periplasm) | Iron (Fe3+) [periplasm] + GTP [cytosol] + H2O [cytosol] -> Iron (Fe3+) [cytosol] + GDP [cytosol] + H+ [cytosol] + Phosphate [cytosol] | several | - | k141_830_132 | -
FEENTER2tpp: Enterochelin transport2 via ABC system periplasm | ATP [cytosol] + Enterochelin [cytosol] + H2O [cytosol] -> ADP [cytosol] + Enterochelin [periplasm] + H+ [cytosol] + Phosphate [cytosol] | several | - | k141_1062_71 or k141_622_123 | -
FRUURt2rpp: D-fructuronate transport via proton symport, reversible (periplasm) | D-Fructuronate [periplasm] + H+ [periplasm] -> D-Fructuronate [cytosol] + H+ [cytosol] | several | - | k141_1020_75 | -
FUMt2_3pp: Fumarate transport via proton symport (3 H) (periplasm) | Fumarate [periplasm] + 3 H+ [periplasm] -> Fumarate [cytosol] + 3 H+ [cytosol] | several | - | k141_1014_146 or k141_622_60 or k141_960_103 | -
G3PCabcpp: Sn-glycerol-3-phosphocholine transport via ABC system (periplasm) | ATP [cytosol] + Sn-Glycero-3-phosphocholine [periplasm] + H2O [cytosol] -> ADP [cytosol] + Sn-Glycero-3-phosphocholine [cytosol] + H+ [cytosol] + Phosphate [cytosol] | several | - | k141_1084_57 and k141_1084_58 and k141_1084_59 and k141_1084_60 | -
G3PEabcpp: Sn-glycerol-3-phosphoethanolamine transport via ABC system (periplasm) | ATP [cytosol] + Sn-Glycero-3-phosphoethanolamine [periplasm] + H2O [cytosol] -> ADP [cytosol] + Sn-Glycero-3-phosphoethanolamine [cytosol] + H+ [cytosol] + Phosphate [cytosol] | several | - | k141_1084_57 and k141_1084_58 and k141_1084_59 and k141_1084_60 | -
G3PGabcpp: Sn-glycerol-3-phosphoglycerol transport via ABC system (periplasm) | ATP [cytosol] + Glycerophosphoglycerol [periplasm] + H2O [cytosol] -> ADP [cytosol] + Glycerophosphoglycerol [cytosol] + H+ [cytosol] + Phosphate [cytosol] | several | - | k141_1084_57 and k141_1084_58 and k141_1084_59 and k141_1084_60 | -
G3PIabcpp: Sn-glycerol-3-phosphoethanolamine transport via ABC system (periplasm) | ATP [cytosol] + Sn-Glycero-3-phospho-1-inositol [periplasm] + H2O [cytosol] -> ADP [cytosol] + Sn-Glycero-3-phospho-1-inositol [cytosol] + H+ [cytosol] + Phosphate [cytosol] | several | - | k141_1084_57 and k141_1084_58 and k141_1084_59 and k141_1084_60 | -
G3PSabcpp: Sn-glycerol-3-phosphoserine transport via ABC system (periplasm) | ATP [cytosol] + Glycerophosphoserine [periplasm] + H2O [cytosol] -> ADP [cytosol] + Glycerophosphoserine [cytosol] + H+ [cytosol] + Phosphate [cytosol] | several | - | k141_1084_57 and k141_1084_58 and k141_1084_59 and k141_1084_60 | -
G6Pt6_2pp: Glucose-6-phosphate transport via phosphate antiport (periplasm) | D-Glucose 6-phosphate [periplasm] + 2 Phosphate [cytosol] -> D-Glucose 6-phosphate [cytosol] + 2 Phosphate [periplasm] | several | - | k141_1084_34 | -
GALCTNLt2pp: L-galactonate transport via proton symport (periplasm) | L-Galactonate [periplasm] + H+ [periplasm] -> L-Galactonate [cytosol] + H+ [cytosol] | several | - | - | -
GALCTNt2pp: D-galactonate transport via proton symport (periplasm) | D-Galactonate [periplasm] + H+ [periplasm] -> D-Galactonate [cytosol] + H+ [cytosol] | several | - | k141_830_91 | -